SRR9275282.asm1 (Gibbons-Lab/2021_microbiome_course_data): Anaplerotic Reactions
Organism: an organism or community that the file does not name
5 reactions and 6 genes.
The model file names no subsystems; reactions are grouped by the subsystem or pathway that their identifiers have in BiGG, VMH, KEGG or MetaCyc, so a group may be only a fragment of its pathway.

1. Malic enzyme (NAD), EC 1.1.1.38, 1.1.1.39
   L-Malate + NAD+ → CO2 + NADH + Pyruvate  (cytosol)
   Genes: k141_227_22

2. Malic enzyme (NADP), EC 1.1.1.40
   L-Malate + NADP+ → CO2 + NADPH + Pyruvate  (cytosol)
   Genes: k141_227_22

3. Inorganic diphosphatase, EC 3.6.1.1
   H2O + Diphosphate → H+ + 2 Phosphate  (cytosol)
   Genes: k141_148_67 or k141_183_91 or k141_282_114 or k141_64_38

4. Inorganic triphosphatase, EC 3.6.1.25
   H2O + Inorganic triphosphate → H+ + Phosphate + Diphosphate  (cytosol)
   Genes: k141_148_67 or k141_64_38

5. Phosphoenolpyruvate carboxykinase, EC 4.1.1.49
   ATP + Oxaloacetate → ADP + CO2 + Phosphoenolpyruvate  (cytosol)
   Genes: k141_107_95

Genes: k141_227_22, k141_148_67, k141_183_91, k141_282_114, k141_64_38, k141_107_95